P2_E9 (Mvgnu/glyclact): Cell Wall/Membrane/Envelope Metabolism
Organism: an organism or community that the file does not name
3 reactions and 2 genes.
The model file names no subsystems; reactions are grouped by the subsystem or pathway that their identifiers have in BiGG, VMH, KEGG or MetaCyc, so a group may be only a fragment of its pathway.

reaction | equation | compartment | EC | gene rule | PMID
MI1PP_1: Myo-inositol 1-phosphatase | H2O + 1D-myo-Inositol 1-phosphate -> Myo-Inositol + Phosphate | cytosol | - | OECLPOMC_01024 | -
UAGCVT_1: UDP-N-acetylglucosamine 1-carboxyvinyltransferase | Phosphoenolpyruvate + UDP-N-acetyl-D-glucosamine -> Phosphate + UDP-N-acetyl-3-O-(1-carboxyvinyl)-D-glucosamine | cytosol | - | OECLPOMC_01679 | -
UAGPT2_1: UDP-N-acetylglucosamine-N-acetylmuramyl-(pentapeptide)pyrophosphoryl-undecaprenol N-acetylglucosamine transferase | Undecaprenyl-diphospho-N-acetylmuramoyl-L-alanyl-gamma-D-glutamyl-L-lysyl-D-alanyl-D-alanine + UDP-N-acetyl-D-glucosamine <-> Undecaprenyl-diphospho-N-acetylmuramoyl-(N-acetylglucosamine)-L-alanyl-gamma-D-glutamyl-L-lysyl-D-alanyl-D-alanine + UDP + H+ | cytosol | - | - | -

Genes: OECLPOMC_01024, OECLPOMC_01679